Reactions with no subsystem in Saccharomyces cerevisiae S288C (part 75 of 121)
Subsystem of modelSCE_Hemoglobin (edkerk/pcSecYeastSpecies), a genome-scale metabolic model of Saccharomyces cerevisiae S288C. It holds 21256 reactions and 874 genes.

16587. YLR299W_M9_ER demanosylation_s_ERAD3A_sec_Mns1p_complex
   6 H2O + YLR299W_M9_misf_G1 -> 6 D-mannose + YLR299W_M9_misf_G2  (endoplasmic reticulum)

16588. YLR299W_M9_ERNG_FL_NG_Htm1p_Pdi1P complex ER demanosylation
   6 H2O + YLR299W_M9_misf_G2 -> 6 D-mannose + YLR299W_M9_misf_G3  (endoplasmic reticulum)

16589. YLR299W M9 GPImisfoldII
   YLR299W_M9_misf_G3 -> YLR299W_M9_misf_G4  (endoplasmic reticulum)

16590. YLR299W_M9_Survaliancecplx formation of misfoled protein_Yos9p_Hrd3p_Hrd1p_Usa1p_Der1p
   YLR299W_M9_misf_G4 -> YLR299W_M9_misf_G5  (endoplasmic reticulum)

16591. YLR299W M9 cycle accumulation
   YLR299W_M9_misf -> YLR299W_M9_misf2  (endoplasmic reticulum)

16592. YLR299W M9 cycle accumulation sec acc kar2p complex
   170 H2O + 170 ATP + YLR299W_M9_misf2 -> 170 H+ + 170 phosphate + 170 ADP + YLR299W_M9_misfolding_acc  (endoplasmic reticulum)

16593. YLR300W signal peptide recognition
   YLR300W_peptide -> YLR300W_translocate_1  (cytoplasm)

16594. YLR300W signal peptide recognition
   YLR300W_translocate_1 -> YLR300W_translocate_2  (cytoplasm)

16595. Biding of YLR300W-SRPC-SRC to the translocator SEC61C SRCPC and SRC dissociation
   2 H2O + 2 GTP + YLR300W_translocate_2 -> H+ + 2 phosphate + 2 GDP + YLR300W_translocate_3  (cytoplasm)

16596. Biding of YLR300W-SRPC-SRC to the translocator SEC61C alternative SRCPC and SRC dissociation
   2 H2O + 2 GTP + YLR300W_translocate_2 -> H+ + 2 phosphate + 2 GDP + YLR300W_translocate_3  (cytoplasm)

16597. YLR300W_ERNG_NG_OSTC_complex ER N-glycosylation
   2 Glucose(3)Mannose(9)GlucoseNAc(2)-PP-dolichol + YLR300W -> 2 dolichyl phosphate + YLR300W_G3M9  (endoplasmic reticulum)

16598. YLR300W_ERNG_FLI_NG_Cwh41p_complex ER Glycan trimming I
   2 H2O + YLR300W_G3M9 -> 2 D-glucose + YLR300W_G2M9  (endoplasmic reticulum)

16599. YLR300W_ERNG_FLII_NG_Rot2p_complex ER Glycan trimming II
   2 H2O + YLR300W_G2M9 -> 2 D-glucose + YLR300W_G1M9  (endoplasmic reticulum)

16600. YLR300W_ERNG_FLIII_NG_Rot2p_complex ER Glycan trimming III
   2 H2O + YLR300W_G1M9 -> 2 D-glucose + YLR300W_M9  (endoplasmic reticulum)

16601. YLR300W_ERNG_FLIV_NG_Mns1p_complex ER demanosylation I
   2 H2O + YLR300W_M9 -> 2 D-mannose + YLR300W_M8  (endoplasmic reticulum)

16602. YLR300W_M8_s_COPII_normal_ERGL1A_sec_Sec12p_Sar1p_Sec23p_Sec24p_Erv29p_Bet1p_Bos1p_complex Pre budding complex forming for soluble proteins
   H2O + GTP + YLR300W_M8 -> H+ + phosphate + GDP + YLR300W_M8_COP_coated  (endoplasmic reticulum)

16603. YLR300W M9 ERAD misfold sec Kar2p complex
   11 H2O + 11 ATP + YLR300W_M9 -> 11 H+ + 11 phosphate + 11 ADP + YLR300W_M9_misf  (endoplasmic reticulum)

16604. YLR300W M9 ERAD2B
   YLR300W_M9_misf -> YLR300W_M9_misf_G1  (endoplasmic reticulum)

16605. YLR300W_M9_ER demanosylation_s_ERAD3A_sec_Mns1p_complex
   2 H2O + YLR300W_M9_misf_G1 -> 2 D-mannose + YLR300W_M9_misf_G2  (endoplasmic reticulum)

16606. YLR300W_M9_ERNG_FL_NG_Htm1p_Pdi1P complex ER demanosylation
   2 H2O + YLR300W_M9_misf_G2 -> 2 D-mannose + YLR300W_M9_misf_G3  (endoplasmic reticulum)

16607. YLR300W M9 GPImisfoldII
   YLR300W_M9_misf_G3 -> YLR300W_M9_misf_G4  (endoplasmic reticulum)

16608. YLR300W_M9_Survaliancecplx formation of misfoled protein_Yos9p_Hrd3p_Hrd1p_Usa1p_Der1p
   YLR300W_M9_misf_G4 -> YLR300W_M9_misf_G5  (endoplasmic reticulum)

16609. YLR300W M9 cycle accumulation
   YLR300W_M9_misf -> YLR300W_M9_misf2  (endoplasmic reticulum)

16610. YLR300W M9 cycle accumulation sec acc kar2p complex
   110 H2O + 110 ATP + YLR300W_M9_misf2 -> 110 H+ + 110 phosphate + 110 ADP + YLR300W_M9_misfolding_acc  (endoplasmic reticulum)

16611. YLR303W folding into c
   YLR303W_peptide -> YLR303W_folding  (cytoplasm)

16612. YLR303W Misfolding
   YLR303W_folding -> YLR303W_misfolding  (cytoplasm)

16613. YLR303W Misfolding
   YLR303W_misfolding -> YLR303W_subunit  (cytoplasm)

16614. r_YLR303W_subunit_degradation
   577 H2O + 577 ATP + YLR303W_subunit -> 577 H+ + 577 phosphate + 27 L-glutamate + 3 L-methionine + 39 L-alanine + 18 L-glutamine + 577 ADP + 21 L-aspartate + 42 L-glycine + 12 L-arginine + 22 L-asparagine + 29 L-serine + L-cysteine + 16 L-histidine + 24 L-isoleucine + 22 L-proline + 24 L-threonine + 4 L-tryptophan + 20 L-tyrosine + 35 L-leucine + 27 L-lysine + 26 L-phenylalanine + 33 L-valine  (cytoplasm)

16615. YLR304C folding into c
   YLR304C_peptide -> YLR304C_folding  (cytoplasm)

16616. YLR304C Misfolding
   YLR304C_folding -> YLR304C_misfolding  (cytoplasm)

16617. YLR304C Misfolding
   YLR304C_misfolding -> YLR304C_subunit  (cytoplasm)

16618. r_YLR304C_subunit_degradation
   1011 H2O + 1011 ATP + YLR304C_subunit -> 1011 H+ + 1011 phosphate + 37 L-glutamate + 17 L-methionine + 67 L-alanine + 22 L-glutamine + 1011 ADP + 57 L-aspartate + 70 L-glycine + 33 L-arginine + 42 L-asparagine + 37 L-serine + 7 L-cysteine + 17 L-histidine + 52 L-isoleucine + 42 L-proline + 47 L-threonine + 10 L-tryptophan + 23 L-tyrosine + 61 L-leucine + 64 L-lysine + 28 L-phenylalanine + 46 L-valine  (cytoplasm)

16619. YLR305C_Post_translation_PSTA_sec_RAC_complex
   YLR305C_peptide -> YLR305C_translocate_1  (cytoplasm)

16620. YLR305C_Post_translation_PSTA_sec_Ssa1_Ydj1_Snl1_complex
   H2O + ATP + YLR305C_translocate_1 -> H+ + phosphate + ADP + YLR305C_translocate_2  (cytoplasm)

16621. YLR305C_Post_translation_PSTA_sec_SEC61SEC63C_complex
   YLR305C_translocate_2 -> YLR305C_translocate_3  (cytoplasm)

16622. YLR307W signal peptide recognition
   YLR307W_peptide -> YLR307W_translocate_1  (cytoplasm)

16623. YLR307W signal peptide recognition
   YLR307W_translocate_1 -> YLR307W_translocate_2  (cytoplasm)

16624. Biding of YLR307W-SRPC-SRC to the translocator SEC61C SRCPC and SRC dissociation
   2 H2O + 2 GTP + YLR307W_translocate_2 -> H+ + 2 phosphate + 2 GDP + YLR307W_translocate_3  (cytoplasm)

16625. Biding of YLR307W-SRPC-SRC to the translocator SEC61C alternative SRCPC and SRC dissociation
   2 H2O + 2 GTP + YLR307W_translocate_2 -> H+ + 2 phosphate + 2 GDP + YLR307W_translocate_3  (cytoplasm)

16626. YLR307W_ERNG_NG_OSTC_complex ER N-glycosylation
   4 Glucose(3)Mannose(9)GlucoseNAc(2)-PP-dolichol + YLR307W -> 4 dolichyl phosphate + YLR307W_G3M9  (endoplasmic reticulum)

16627. YLR307W_ERNG_FLI_NG_Cwh41p_complex ER Glycan trimming I
   4 H2O + YLR307W_G3M9 -> 4 D-glucose + YLR307W_G2M9  (endoplasmic reticulum)

16628. YLR307W_ERNG_FLII_NG_Rot2p_complex ER Glycan trimming II
   4 H2O + YLR307W_G2M9 -> 4 D-glucose + YLR307W_G1M9  (endoplasmic reticulum)

16629. YLR307W_ERNG_FLIII_NG_Rot2p_complex ER Glycan trimming III
   4 H2O + YLR307W_G1M9 -> 4 D-glucose + YLR307W_M9  (endoplasmic reticulum)

16630. YLR307W_ERNG_FLIV_NG_Mns1p_complex ER demanosylation I
   4 H2O + YLR307W_M9 -> 4 D-mannose + YLR307W_M8  (endoplasmic reticulum)

16631. YLR307W_M8_s_COPII_normal_ERGL1A_sec_Sec12p_Sar1p_Sec23p_Sec24p_Erv29p_Bet1p_Bos1p_complex Pre budding complex forming for soluble proteins
   H2O + GTP + YLR307W_M8 -> H+ + phosphate + GDP + YLR307W_M8_COP_coated  (endoplasmic reticulum)

16632. YLR307W M9 ERAD misfold sec Kar2p complex
   8 H2O + 8 ATP + YLR307W_M9 -> 8 H+ + 8 phosphate + 8 ADP + YLR307W_M9_misf  (endoplasmic reticulum)

16633. YLR307W M9 ERAD2B
   YLR307W_M9_misf -> YLR307W_M9_misf_G1  (endoplasmic reticulum)

16634. YLR307W_M9_ER demanosylation_s_ERAD3A_sec_Mns1p_complex
   4 H2O + YLR307W_M9_misf_G1 -> 4 D-mannose + YLR307W_M9_misf_G2  (endoplasmic reticulum)

16635. YLR307W_M9_ERNG_FL_NG_Htm1p_Pdi1P complex ER demanosylation
   4 H2O + YLR307W_M9_misf_G2 -> 4 D-mannose + YLR307W_M9_misf_G3  (endoplasmic reticulum)

16636. YLR307W M9 GPImisfoldII
   YLR307W_M9_misf_G3 -> YLR307W_M9_misf_G4  (endoplasmic reticulum)

16637. YLR307W_M9_Survaliancecplx formation of misfoled protein_Yos9p_Hrd3p_Hrd1p_Usa1p_Der1p
   YLR307W_M9_misf_G4 -> YLR307W_M9_misf_G5  (endoplasmic reticulum)

16638. YLR307W M9 cycle accumulation
   YLR307W_M9_misf -> YLR307W_M9_misf2  (endoplasmic reticulum)

16639. YLR307W M9 cycle accumulation sec acc kar2p complex
   80 H2O + 80 ATP + YLR307W_M9_misf2 -> 80 H+ + 80 phosphate + 80 ADP + YLR307W_M9_misfolding_acc  (endoplasmic reticulum)

16640. YLR308W signal peptide recognition
   YLR308W_peptide -> YLR308W_translocate_1  (cytoplasm)

16641. YLR308W signal peptide recognition
   YLR308W_translocate_1 -> YLR308W_translocate_2  (cytoplasm)

16642. Biding of YLR308W-SRPC-SRC to the translocator SEC61C SRCPC and SRC dissociation
   2 H2O + 2 GTP + YLR308W_translocate_2 -> H+ + 2 phosphate + 2 GDP + YLR308W_translocate_3  (cytoplasm)

16643. Biding of YLR308W-SRPC-SRC to the translocator SEC61C alternative SRCPC and SRC dissociation
   2 H2O + 2 GTP + YLR308W_translocate_2 -> H+ + 2 phosphate + 2 GDP + YLR308W_translocate_3  (cytoplasm)

16644. YLR308W_ERNG_NG_OSTC_complex ER N-glycosylation
   5 Glucose(3)Mannose(9)GlucoseNAc(2)-PP-dolichol + YLR308W -> 5 dolichyl phosphate + YLR308W_G3M9  (endoplasmic reticulum)

16645. YLR308W_ERNG_FLI_NG_Cwh41p_complex ER Glycan trimming I
   5 H2O + YLR308W_G3M9 -> 5 D-glucose + YLR308W_G2M9  (endoplasmic reticulum)

16646. YLR308W_ERNG_FLII_NG_Rot2p_complex ER Glycan trimming II
   5 H2O + YLR308W_G2M9 -> 5 D-glucose + YLR308W_G1M9  (endoplasmic reticulum)

16647. YLR308W_ERNG_FLIII_NG_Rot2p_complex ER Glycan trimming III
   5 H2O + YLR308W_G1M9 -> 5 D-glucose + YLR308W_M9  (endoplasmic reticulum)

16648. YLR308W_ERNG_FLIV_NG_Mns1p_complex ER demanosylation I
   5 H2O + YLR308W_M9 -> 5 D-mannose + YLR308W_M8  (endoplasmic reticulum)

16649. YLR308W_M8_s_COPII_normal_ERGL1A_sec_Sec12p_Sar1p_Sec23p_Sec24p_Erv29p_Bet1p_Bos1p_complex Pre budding complex forming for soluble proteins
   H2O + GTP + YLR308W_M8 -> H+ + phosphate + GDP + YLR308W_M8_COP_coated  (endoplasmic reticulum)

16650. YLR308W M9 ERAD misfold sec Kar2p complex
   8 H2O + 8 ATP + YLR308W_M9 -> 8 H+ + 8 phosphate + 8 ADP + YLR308W_M9_misf  (endoplasmic reticulum)

16651. YLR308W M9 ERAD2B
   YLR308W_M9_misf -> YLR308W_M9_misf_G1  (endoplasmic reticulum)

16652. YLR308W_M9_ER demanosylation_s_ERAD3A_sec_Mns1p_complex
   5 H2O + YLR308W_M9_misf_G1 -> 5 D-mannose + YLR308W_M9_misf_G2  (endoplasmic reticulum)

16653. YLR308W_M9_ERNG_FL_NG_Htm1p_Pdi1P complex ER demanosylation
   5 H2O + YLR308W_M9_misf_G2 -> 5 D-mannose + YLR308W_M9_misf_G3  (endoplasmic reticulum)

16654. YLR308W M9 GPImisfoldII
   YLR308W_M9_misf_G3 -> YLR308W_M9_misf_G4  (endoplasmic reticulum)

16655. YLR308W_M9_Survaliancecplx formation of misfoled protein_Yos9p_Hrd3p_Hrd1p_Usa1p_Der1p
   YLR308W_M9_misf_G4 -> YLR308W_M9_misf_G5  (endoplasmic reticulum)

16656. YLR308W M9 cycle accumulation
   YLR308W_M9_misf -> YLR308W_M9_misf2  (endoplasmic reticulum)

16657. YLR308W M9 cycle accumulation sec acc kar2p complex
   80 H2O + 80 ATP + YLR308W_M9_misf2 -> 80 H+ + 80 phosphate + 80 ADP + YLR308W_M9_misfolding_acc  (endoplasmic reticulum)

16658. YLR345W folding into c
   YLR345W_peptide -> YLR345W_folding  (cytoplasm)

16659. YLR345W Misfolding
   YLR345W_folding -> YLR345W_misfolding  (cytoplasm)

16660. YLR345W Misfolding
   YLR345W_misfolding -> YLR345W_subunit  (cytoplasm)

16661. r_YLR345W_subunit_degradation
   661 H2O + 661 ATP + YLR345W_subunit -> 661 H+ + 661 phosphate + 38 L-glutamate + 15 L-methionine + 22 L-alanine + 16 L-glutamine + 661 ADP + 32 L-aspartate + 24 L-glycine + 27 L-arginine + 29 L-asparagine + 39 L-serine + 6 L-cysteine + 14 L-histidine + 35 L-isoleucine + 17 L-proline + 27 L-threonine + 3 L-tryptophan + 21 L-tyrosine + 55 L-leucine + 35 L-lysine + 21 L-phenylalanine + 34 L-valine  (cytoplasm)

16662. YLR351C folding into c
   YLR351C_peptide -> YLR351C_folding  (cytoplasm)

16663. YLR351C Misfolding
   YLR351C_folding -> YLR351C_misfolding  (cytoplasm)

16664. YLR351C Misfolding
   YLR351C_misfolding -> YLR351C_subunit  (cytoplasm)

16665. r_YLR351C_subunit_degradation
   378 H2O + 378 ATP + YLR351C_subunit -> 378 H+ + 378 phosphate + 18 L-glutamate + 8 L-methionine + 21 L-alanine + 10 L-glutamine + 378 ADP + 16 L-aspartate + 15 L-glycine + 13 L-arginine + 12 L-asparagine + 26 L-serine + 3 L-cysteine + 8 L-histidine + 21 L-isoleucine + 17 L-proline + 14 L-threonine + L-tryptophan + 11 L-tyrosine + 22 L-leucine + 21 L-lysine + 14 L-phenylalanine + 21 L-valine  (cytoplasm)

16666. YLR359W folding into c
   YLR359W_peptide -> YLR359W_folding  (cytoplasm)

16667. YLR359W Misfolding
   YLR359W_folding -> YLR359W_misfolding  (cytoplasm)

16668. YLR359W Misfolding
   YLR359W_misfolding -> YLR359W_subunit  (cytoplasm)

16669. r_YLR359W_subunit_degradation
   626 H2O + 626 ATP + YLR359W_subunit -> 626 H+ + 626 phosphate + 37 L-glutamate + 12 L-methionine + 46 L-alanine + 18 L-glutamine + 626 ADP + 28 L-aspartate + 20 L-glycine + 31 L-arginine + 19 L-asparagine + 29 L-serine + 4 L-cysteine + 12 L-histidine + 30 L-isoleucine + 17 L-proline + 29 L-threonine + 7 L-tryptophan + 10 L-tyrosine + 50 L-leucine + 27 L-lysine + 22 L-phenylalanine + 35 L-valine  (cytoplasm)

16670. YLR372W_Post_translation_PSTA_sec_RAC_complex
   YLR372W_peptide -> YLR372W_translocate_1  (cytoplasm)

16671. YLR372W_Post_translation_PSTA_sec_Ssa1_Ydj1_Snl1_complex
   H2O + ATP + YLR372W_translocate_1 -> H+ + phosphate + ADP + YLR372W_translocate_2  (cytoplasm)

16672. YLR372W_Post_translation_PSTA_sec_SEC61SEC63C_complex
   YLR372W_translocate_2 -> YLR372W_translocate_3  (cytoplasm)

16673. YLR377C folding into c
   YLR377C_peptide -> YLR377C_folding  (cytoplasm)

16674. YLR377C Misfolding
   YLR377C_folding -> YLR377C_misfolding  (cytoplasm)

16675. YLR377C Misfolding
   YLR377C_misfolding -> YLR377C_subunit  (cytoplasm)

16676. r_YLR377C_subunit_degradation
   452 H2O + 452 ATP + YLR377C_subunit -> 452 H+ + 452 phosphate + 16 L-glutamate + 8 L-methionine + 23 L-alanine + 11 L-glutamine + 452 ADP + 24 L-aspartate + 30 L-glycine + 15 L-arginine + 19 L-asparagine + 24 L-serine + 5 L-cysteine + 8 L-histidine + 25 L-isoleucine + 15 L-proline + 21 L-threonine + 2 L-tryptophan + 9 L-tyrosine + 34 L-leucine + 18 L-lysine + 20 L-phenylalanine + 22 L-valine  (cytoplasm)

16677. YLR386W_Post_translation_PSTA_sec_RAC_complex
   YLR386W_peptide -> YLR386W_translocate_1  (cytoplasm)

16678. YLR386W_Post_translation_PSTA_sec_Ssa1_Ydj1_Snl1_complex
   H2O + ATP + YLR386W_translocate_1 -> H+ + phosphate + ADP + YLR386W_translocate_2  (cytoplasm)

16679. YLR386W_Post_translation_PSTA_sec_SEC61SEC63C_complex
   YLR386W_translocate_2 -> YLR386W_translocate_3  (cytoplasm)

16680. YLR410W folding into c
   YLR410W_peptide -> YLR410W_folding  (cytoplasm)

16681. YLR410W Misfolding
   YLR410W_folding -> YLR410W_misfolding  (cytoplasm)

16682. YLR410W Misfolding
   YLR410W_misfolding -> YLR410W_subunit  (cytoplasm)

16683. r_YLR410W_subunit_degradation
   1489 H2O + 1489 ATP + YLR410W_subunit -> 1489 H+ + 1489 phosphate + 82 L-glutamate + 30 L-methionine + 56 L-alanine + 35 L-glutamine + 1489 ADP + 72 L-aspartate + 56 L-glycine + 54 L-arginine + 67 L-asparagine + 101 L-serine + 11 L-cysteine + 26 L-histidine + 76 L-isoleucine + 65 L-proline + 58 L-threonine + 10 L-tryptophan + 28 L-tyrosine + 100 L-leucine + 113 L-lysine + 46 L-phenylalanine + 61 L-valine  (cytoplasm)

16684. YLR432W folding into c
   YLR432W_peptide -> YLR432W_folding  (cytoplasm)

16685. YLR432W Misfolding
   YLR432W_folding -> YLR432W_misfolding  (cytoplasm)

16686. YLR432W Misfolding
   YLR432W_misfolding -> YLR432W_subunit  (cytoplasm)

16687. r_YLR432W_subunit_degradation
   679 H2O + 679 ATP + YLR432W_subunit -> 679 H+ + 679 phosphate + 27 L-glutamate + 21 L-methionine + 36 L-alanine + 22 L-glutamine + 679 ADP + 27 L-aspartate + 53 L-glycine + 21 L-arginine + 28 L-asparagine + 40 L-serine + 7 L-cysteine + 7 L-histidine + 32 L-isoleucine + 16 L-proline + 35 L-threonine + L-tryptophan + 13 L-tyrosine + 49 L-leucine + 33 L-lysine + 20 L-phenylalanine + 36 L-valine  (cytoplasm)

16688. YLR438W folding into c
   YLR438W_peptide -> YLR438W_folding  (cytoplasm)

16689. YLR438W Misfolding
   YLR438W_folding -> YLR438W_misfolding  (cytoplasm)

16690. YLR438W Misfolding
   YLR438W_misfolding -> YLR438W_subunit  (cytoplasm)

16691. r_YLR438W_subunit_degradation
   551 H2O + 551 ATP + YLR438W_subunit -> 551 H+ + 551 phosphate + 25 L-glutamate + 7 L-methionine + 43 L-alanine + 13 L-glutamine + 551 ADP + 19 L-aspartate + 33 L-glycine + 12 L-arginine + 13 L-asparagine + 29 L-serine + 8 L-cysteine + 20 L-histidine + 30 L-isoleucine + 22 L-proline + 20 L-threonine + 4 L-tryptophan + 11 L-tyrosine + 44 L-leucine + 27 L-lysine + 17 L-phenylalanine + 28 L-valine  (cytoplasm)

16692. YLR446W folding into c
   YLR446W_peptide -> YLR446W_folding  (cytoplasm)

16693. YLR446W Misfolding
   YLR446W_folding -> YLR446W_misfolding  (cytoplasm)

16694. YLR446W Misfolding
   YLR446W_misfolding -> YLR446W_subunit  (cytoplasm)

16695. r_YLR446W_subunit_degradation
   562 H2O + 562 ATP + YLR446W_subunit -> 562 H+ + 562 phosphate + 28 L-glutamate + 7 L-methionine + 26 L-alanine + 18 L-glutamine + 562 ADP + 15 L-aspartate + 19 L-glycine + 12 L-arginine + 33 L-asparagine + 33 L-serine + 11 L-cysteine + 9 L-histidine + 47 L-isoleucine + 16 L-proline + 23 L-threonine + 3 L-tryptophan + 17 L-tyrosine + 42 L-leucine + 22 L-lysine + 28 L-phenylalanine + 25 L-valine  (cytoplasm)

16696. YLR447C_Post_translation_PSTA_sec_RAC_complex
   YLR447C_peptide -> YLR447C_translocate_1  (cytoplasm)

16697. YLR447C_Post_translation_PSTA_sec_Ssa1_Ydj1_Snl1_complex
   H2O + ATP + YLR447C_translocate_1 -> H+ + phosphate + ADP + YLR447C_translocate_2  (cytoplasm)

16698. YLR447C_Post_translation_PSTA_sec_SEC61SEC63C_complex
   YLR447C_translocate_2 -> YLR447C_translocate_3  (cytoplasm)

16699. YLR450W signal peptide recognition
   YLR450W_peptide -> YLR450W_translocate_1  (cytoplasm)

16700. YLR450W signal peptide recognition
   YLR450W_translocate_1 -> YLR450W_translocate_2  (cytoplasm)

16701. Biding of YLR450W-SRPC-SRC to the translocator SEC61C SRCPC and SRC dissociation
   2 H2O + 2 GTP + YLR450W_translocate_2 -> H+ + 2 phosphate + 2 GDP + YLR450W_translocate_3  (cytoplasm)

16702. Biding of YLR450W-SRPC-SRC to the translocator SEC61C alternative SRCPC and SRC dissociation
   2 H2O + 2 GTP + YLR450W_translocate_2 -> H+ + 2 phosphate + 2 GDP + YLR450W_translocate_3  (cytoplasm)

16703. YLR450W_ERNG_NG_OSTC_complex ER N-glycosylation
   2 Glucose(3)Mannose(9)GlucoseNAc(2)-PP-dolichol + YLR450W -> 2 dolichyl phosphate + YLR450W_G3M9  (endoplasmic reticulum)

16704. YLR450W_ERNG_FLI_NG_Cwh41p_complex ER Glycan trimming I
   2 H2O + YLR450W_G3M9 -> 2 D-glucose + YLR450W_G2M9  (endoplasmic reticulum)

16705. YLR450W_ERNG_FLII_NG_Rot2p_complex ER Glycan trimming II
   2 H2O + YLR450W_G2M9 -> 2 D-glucose + YLR450W_G1M9  (endoplasmic reticulum)

16706. YLR450W_ERNG_FLIII_NG_Rot2p_complex ER Glycan trimming III
   2 H2O + YLR450W_G1M9 -> 2 D-glucose + YLR450W_M9  (endoplasmic reticulum)

16707. YLR450W_ERNG_FLIV_NG_Mns1p_complex ER demanosylation I
   2 H2O + YLR450W_M9 -> 2 D-mannose + YLR450W_M8  (endoplasmic reticulum)

16708. YLR450W_M8_COPII_TransM_ERGL1B_sec_Sec12p_Sar1p_Sec23p_Sec24p_Bet1p_Bos1p_complex Pre budding complex forming for soluble proteins
   H2O + GTP + YLR450W_M8 -> H+ + phosphate + GDP + YLR450W_M8_COP_coated  (endoplasmic reticulum)

16709. YLR450W M9 ERAD misfold sec Kar2p complex
   26 H2O + 26 ATP + YLR450W_M9 -> 26 H+ + 26 phosphate + 26 ADP + YLR450W_M9_misf  (endoplasmic reticulum)

16710. YLR450W M9 ERAD2B
   YLR450W_M9_misf -> YLR450W_M9_misf_G1  (endoplasmic reticulum)

16711. YLR450W_M9_ER demanosylation_s_ERAD3A_sec_Mns1p_complex
   2 H2O + YLR450W_M9_misf_G1 -> 2 D-mannose + YLR450W_M9_misf_G2  (endoplasmic reticulum)

16712. YLR450W_M9_ERNG_FL_NG_Htm1p_Pdi1P complex ER demanosylation
   2 H2O + YLR450W_M9_misf_G2 -> 2 D-mannose + YLR450W_M9_misf_G3  (endoplasmic reticulum)

16713. YLR450W M9 GPImisfoldII
   YLR450W_M9_misf_G3 -> YLR450W_M9_misf_G4  (endoplasmic reticulum)

16714. YLR450W M9 sec Cue1p Ubc6p Ubc7p Hrd1p Hrd3p Der1p complex
   YLR450W_M9_misf_G4 -> YLR450W_M9_misf_G5  (endoplasmic reticulum)

16715. YLR450W M9 ERADM2 sec Cue1p Ubc6p Ubc7p Doa10p complex
   YLR450W_M9_misf_G4 -> YLR450W_M9_misf_G5  (endoplasmic reticulum)

16716. YLR450W M9 cycle accumulation
   YLR450W_M9_misf -> YLR450W_M9_misf2  (endoplasmic reticulum)

16717. YLR450W M9 cycle accumulation sec acc kar2p complex
   260 H2O + 260 ATP + YLR450W_M9_misf2 -> 260 H+ + 260 phosphate + 260 ADP + YLR450W_M9_misfolding_acc  (endoplasmic reticulum)

16718. YML022W folding into c
   YML022W_peptide -> YML022W_folding  (cytoplasm)

16719. YML022W Misfolding
   YML022W_folding -> YML022W_misfolding  (cytoplasm)

16720. YML022W Misfolding
   YML022W_misfolding -> YML022W_subunit  (cytoplasm)

16721. r_YML022W_subunit_degradation
   243 H2O + 243 ATP + YML022W_subunit -> 243 H+ + 243 phosphate + 17 L-glutamate + 3 L-methionine + 20 L-alanine + 6 L-glutamine + 243 ADP + 7 L-aspartate + 15 L-glycine + 4 L-arginine + 8 L-asparagine + 8 L-serine + L-cysteine + 2 L-histidine + 12 L-isoleucine + 10 L-proline + 4 L-threonine + 6 L-tyrosine + 26 L-leucine + 14 L-lysine + 15 L-phenylalanine + 10 L-valine  (cytoplasm)

16722. YML035C folding into c
   YML035C_peptide -> YML035C_folding  (cytoplasm)

16723. YML035C Misfolding
   YML035C_folding -> YML035C_misfolding  (cytoplasm)

16724. YML035C Misfolding
   YML035C_misfolding -> YML035C_subunit  (cytoplasm)

16725. r_YML035C_subunit_degradation
   1053 H2O + 1053 ATP + YML035C_subunit -> 1053 H+ + 1053 phosphate + 44 L-glutamate + 10 L-methionine + 43 L-alanine + 39 L-glutamine + 1053 ADP + 66 L-aspartate + 32 L-glycine + 42 L-arginine + 48 L-asparagine + 68 L-serine + 8 L-cysteine + 31 L-histidine + 39 L-isoleucine + 42 L-proline + 34 L-threonine + 10 L-tryptophan + 42 L-tyrosine + 78 L-leucine + 54 L-lysine + 31 L-phenylalanine + 50 L-valine  (cytoplasm)

16726. YML056C folding into c
   YML056C_peptide -> YML056C_folding  (cytoplasm)

16727. YML056C Misfolding
   YML056C_folding -> YML056C_misfolding  (cytoplasm)

16728. YML056C Misfolding
   YML056C_misfolding -> YML056C_subunit  (cytoplasm)

16729. r_YML056C_subunit_degradation
   681 H2O + 681 ATP + YML056C_subunit -> 681 H+ + 681 phosphate + 27 L-glutamate + 21 L-methionine + 36 L-alanine + 21 L-glutamine + 681 ADP + 24 L-aspartate + 53 L-glycine + 15 L-arginine + 26 L-asparagine + 42 L-serine + 9 L-cysteine + 7 L-histidine + 29 L-isoleucine + 17 L-proline + 35 L-threonine + L-tryptophan + 14 L-tyrosine + 49 L-leucine + 40 L-lysine + 19 L-phenylalanine + 40 L-valine  (cytoplasm)

16730. YML059C_Post_translation_PSTA_sec_RAC_complex
   YML059C_peptide -> YML059C_translocate_1  (cytoplasm)

16731. YML059C_Post_translation_PSTA_sec_Ssa1_Ydj1_Snl1_complex
   H2O + ATP + YML059C_translocate_1 -> H+ + phosphate + ADP + YML059C_translocate_2  (cytoplasm)

16732. YML059C_Post_translation_PSTA_sec_SEC61SEC63C_complex
   YML059C_translocate_2 -> YML059C_translocate_3  (cytoplasm)

16733. YML070W folding into c
   YML070W_peptide -> YML070W_folding  (cytoplasm)

16734. YML070W Misfolding
   YML070W_folding -> YML070W_misfolding  (cytoplasm)

16735. YML070W Misfolding
   YML070W_misfolding -> YML070W_subunit  (cytoplasm)

16736. r_YML070W_subunit_degradation
   759 H2O + 759 ATP + YML070W_subunit -> 759 H+ + 759 phosphate + 38 L-glutamate + 11 L-methionine + 50 L-alanine + 11 L-glutamine + 759 ADP + 37 L-aspartate + 56 L-glycine + 12 L-arginine + 27 L-asparagine + 51 L-serine + 5 L-cysteine + 9 L-histidine + 35 L-isoleucine + 19 L-proline + 35 L-threonine + 2 L-tryptophan + 11 L-tyrosine + 54 L-leucine + 48 L-lysine + 27 L-phenylalanine + 47 L-valine  (cytoplasm)

16737. YML075C signal peptide recognition
   YML075C_peptide -> YML075C_translocate_1  (cytoplasm)

16738. YML075C signal peptide recognition
   YML075C_translocate_1 -> YML075C_translocate_2  (cytoplasm)

16739. Biding of YML075C-SRPC-SRC to the translocator SEC61C SRCPC and SRC dissociation
   2 H2O + 2 GTP + YML075C_translocate_2 -> H+ + 2 phosphate + 2 GDP + YML075C_translocate_3  (cytoplasm)

16740. Biding of YML075C-SRPC-SRC to the translocator SEC61C alternative SRCPC and SRC dissociation
   2 H2O + 2 GTP + YML075C_translocate_2 -> H+ + 2 phosphate + 2 GDP + YML075C_translocate_3  (cytoplasm)

16741. YML075C_ERNG_NG_OSTC_complex ER N-glycosylation
   6 Glucose(3)Mannose(9)GlucoseNAc(2)-PP-dolichol + YML075C -> 6 dolichyl phosphate + YML075C_G3M9  (endoplasmic reticulum)

16742. YML075C_ERNG_FLI_NG_Cwh41p_complex ER Glycan trimming I
   6 H2O + YML075C_G3M9 -> 6 D-glucose + YML075C_G2M9  (endoplasmic reticulum)

16743. YML075C_ERNG_FLII_NG_Rot2p_complex ER Glycan trimming II
   6 H2O + YML075C_G2M9 -> 6 D-glucose + YML075C_G1M9  (endoplasmic reticulum)

16744. YML075C_ERNG_FLIII_NG_Rot2p_complex ER Glycan trimming III
   6 H2O + YML075C_G1M9 -> 6 D-glucose + YML075C_M9  (endoplasmic reticulum)

16745. YML075C_ERNG_FLIV_NG_Mns1p_complex ER demanosylation I
   6 H2O + YML075C_M9 -> 6 D-mannose + YML075C_M8  (endoplasmic reticulum)

16746. YML075C_M8_COPII_TransM_ERGL1B_sec_Sec12p_Sar1p_Sec23p_Sec24p_Bet1p_Bos1p_complex Pre budding complex forming for soluble proteins
   H2O + GTP + YML075C_M8 -> H+ + phosphate + GDP + YML075C_M8_COP_coated  (endoplasmic reticulum)

16747. YML075C M9 ERAD misfold sec Kar2p complex
   26 H2O + 26 ATP + YML075C_M9 -> 26 H+ + 26 phosphate + 26 ADP + YML075C_M9_misf  (endoplasmic reticulum)

16748. YML075C M9 ERAD2B
   YML075C_M9_misf -> YML075C_M9_misf_G1  (endoplasmic reticulum)

16749. YML075C_M9_ER demanosylation_s_ERAD3A_sec_Mns1p_complex
   6 H2O + YML075C_M9_misf_G1 -> 6 D-mannose + YML075C_M9_misf_G2  (endoplasmic reticulum)

16750. YML075C_M9_ERNG_FL_NG_Htm1p_Pdi1P complex ER demanosylation
   6 H2O + YML075C_M9_misf_G2 -> 6 D-mannose + YML075C_M9_misf_G3  (endoplasmic reticulum)

16751. YML075C M9 GPImisfoldII
   YML075C_M9_misf_G3 -> YML075C_M9_misf_G4  (endoplasmic reticulum)

16752. YML075C M9 sec Cue1p Ubc6p Ubc7p Hrd1p Hrd3p Der1p complex
   YML075C_M9_misf_G4 -> YML075C_M9_misf_G5  (endoplasmic reticulum)

16753. YML075C M9 ERADM2 sec Cue1p Ubc6p Ubc7p Doa10p complex
   YML075C_M9_misf_G4 -> YML075C_M9_misf_G5  (endoplasmic reticulum)

16754. YML075C M9 cycle accumulation
   YML075C_M9_misf -> YML075C_M9_misf2  (endoplasmic reticulum)

16755. YML075C M9 cycle accumulation sec acc kar2p complex
   260 H2O + 260 ATP + YML075C_M9_misf2 -> 260 H+ + 260 phosphate + 260 ADP + YML075C_M9_misfolding_acc  (endoplasmic reticulum)

16756. YML100W folding into c
   YML100W_peptide -> YML100W_folding  (cytoplasm)

16757. YML100W Misfolding
   YML100W_folding -> YML100W_misfolding  (cytoplasm)

16758. YML100W Misfolding
   YML100W_misfolding -> YML100W_subunit  (cytoplasm)

16759. r_YML100W_subunit_degradation
   1427 H2O + 1427 ATP + YML100W_subunit -> 1427 H+ + 1427 phosphate + 55 L-glutamate + 22 L-methionine + 69 L-alanine + 61 L-glutamine + 1427 ADP + 68 L-aspartate + 44 L-glycine + 46 L-arginine + 70 L-asparagine + 121 L-serine + 7 L-cysteine + 27 L-histidine + 79 L-isoleucine + 58 L-proline + 58 L-threonine + 13 L-tryptophan + 31 L-tyrosine + 94 L-leucine + 65 L-lysine + 43 L-phenylalanine + 68 L-valine  (cytoplasm)

16760. YML123C_Post_translation_PSTA_sec_RAC_complex
   YML123C_peptide -> YML123C_translocate_1  (cytoplasm)

16761. YML123C_Post_translation_PSTA_sec_Ssa1_Ydj1_Snl1_complex
   H2O + ATP + YML123C_translocate_1 -> H+ + phosphate + ADP + YML123C_translocate_2  (cytoplasm)

16762. YML123C_Post_translation_PSTA_sec_SEC61SEC63C_complex
   YML123C_translocate_2 -> YML123C_translocate_3  (cytoplasm)

16763. YML125C signal peptide recognition
   YML125C_peptide -> YML125C_translocate_1  (cytoplasm)

16764. YML125C signal peptide recognition
   YML125C_translocate_1 -> YML125C_translocate_2  (cytoplasm)

16765. Biding of YML125C-SRPC-SRC to the translocator SEC61C SRCPC and SRC dissociation
   2 H2O + 2 GTP + YML125C_translocate_2 -> H+ + 2 phosphate + 2 GDP + YML125C_translocate_3  (cytoplasm)

16766. Biding of YML125C-SRPC-SRC to the translocator SEC61C alternative SRCPC and SRC dissociation
   2 H2O + 2 GTP + YML125C_translocate_2 -> H+ + 2 phosphate + 2 GDP + YML125C_translocate_3  (cytoplasm)

16767. YML130C signal peptide recognition
   YML130C_peptide -> YML130C_translocate_1  (cytoplasm)

16768. YML130C signal peptide recognition
   YML130C_translocate_1 -> YML130C_translocate_2  (cytoplasm)

16769. Biding of YML130C-SRPC-SRC to the translocator SEC61C SRCPC and SRC dissociation
   2 H2O + 2 GTP + YML130C_translocate_2 -> H+ + 2 phosphate + 2 GDP + YML130C_translocate_3  (cytoplasm)

16770. Biding of YML130C-SRPC-SRC to the translocator SEC61C alternative SRCPC and SRC dissociation
   2 H2O + 2 GTP + YML130C_translocate_2 -> H+ + 2 phosphate + 2 GDP + YML130C_translocate_3  (cytoplasm)

16771. YMR006C signal peptide recognition
   YMR006C_peptide -> YMR006C_translocate_1  (cytoplasm)

16772. YMR006C signal peptide recognition
   YMR006C_translocate_1 -> YMR006C_translocate_2  (cytoplasm)

16773. Biding of YMR006C-SRPC-SRC to the translocator SEC61C SRCPC and SRC dissociation
   2 H2O + 2 GTP + YMR006C_translocate_2 -> H+ + 2 phosphate + 2 GDP + YMR006C_translocate_3  (cytoplasm)

16774. Biding of YMR006C-SRPC-SRC to the translocator SEC61C alternative SRCPC and SRC dissociation
   2 H2O + 2 GTP + YMR006C_translocate_2 -> H+ + 2 phosphate + 2 GDP + YMR006C_translocate_3  (cytoplasm)

16775. YMR008C signal peptide recognition
   YMR008C_peptide -> YMR008C_translocate_1  (cytoplasm)

16776. YMR008C signal peptide recognition
   YMR008C_translocate_1 -> YMR008C_translocate_2  (cytoplasm)

16777. Biding of YMR008C-SRPC-SRC to the translocator SEC61C SRCPC and SRC dissociation
   2 H2O + 2 GTP + YMR008C_translocate_2 -> H+ + 2 phosphate + 2 GDP + YMR008C_translocate_3  (cytoplasm)

16778. Biding of YMR008C-SRPC-SRC to the translocator SEC61C alternative SRCPC and SRC dissociation
   2 H2O + 2 GTP + YMR008C_translocate_2 -> H+ + 2 phosphate + 2 GDP + YMR008C_translocate_3  (cytoplasm)

16779. YMR009W folding into c
   YMR009W_peptide -> YMR009W_folding  (cytoplasm)

16780. YMR009W Misfolding
   YMR009W_folding -> YMR009W_misfolding  (cytoplasm)

16781. YMR009W Misfolding
   YMR009W_misfolding -> YMR009W_subunit  (cytoplasm)

16782. r_YMR009W_subunit_degradation
   232 H2O + 232 ATP + YMR009W_subunit -> 232 H+ + 232 phosphate + 19 L-glutamate + 2 L-methionine + 12 L-alanine + 5 L-glutamine + 232 ADP + 12 L-aspartate + 7 L-glycine + 11 L-arginine + 12 L-asparagine + 10 L-serine + 4 L-cysteine + 6 L-histidine + 12 L-isoleucine + 6 L-proline + 6 L-threonine + 2 L-tryptophan + 11 L-tyrosine + 16 L-leucine + 11 L-lysine + 6 L-phenylalanine + 10 L-valine  (cytoplasm)

16783. YMR011W_Post_translation_PSTA_sec_RAC_complex
   YMR011W_peptide -> YMR011W_translocate_1  (cytoplasm)

16784. YMR011W_Post_translation_PSTA_sec_Ssa1_Ydj1_Snl1_complex
   H2O + ATP + YMR011W_translocate_1 -> H+ + phosphate + ADP + YMR011W_translocate_2  (cytoplasm)

16785. YMR011W_Post_translation_PSTA_sec_SEC61SEC63C_complex
   YMR011W_translocate_2 -> YMR011W_translocate_3  (cytoplasm)

16786. YMR011W_ERNG_NG_OSTC_complex ER N-glycosylation
   Glucose(3)Mannose(9)GlucoseNAc(2)-PP-dolichol + YMR011W -> dolichyl phosphate + YMR011W_G3M9  (endoplasmic reticulum)

16787. YMR011W_ERNG_FLI_NG_Cwh41p_complex ER Glycan trimming I
   H2O + YMR011W_G3M9 -> D-glucose + YMR011W_G2M9  (endoplasmic reticulum)

16788. YMR011W_ERNG_FLII_NG_Rot2p_complex ER Glycan trimming II
   H2O + YMR011W_G2M9 -> D-glucose + YMR011W_G1M9  (endoplasmic reticulum)

16789. YMR011W_ERNG_FLIII_NG_Rot2p_complex ER Glycan trimming III
   H2O + YMR011W_G1M9 -> D-glucose + YMR011W_M9  (endoplasmic reticulum)

16790. YMR011W_ERNG_FLIV_NG_Mns1p_complex ER demanosylation I
   H2O + YMR011W_M9 -> D-mannose + YMR011W_M8  (endoplasmic reticulum)

16791. YMR011W_M8_COPII_TransM_ERGL1B_sec_Sec12p_Sar1p_Sec23p_Sec24p_Bet1p_Bos1p_complex Pre budding complex forming for soluble proteins
   H2O + GTP + YMR011W_M8 -> H+ + phosphate + GDP + YMR011W_M8_COP_coated  (endoplasmic reticulum)

16792. YMR011W M9 ERAD misfold sec Kar2p complex
   14 H2O + 14 ATP + YMR011W_M9 -> 14 H+ + 14 phosphate + 14 ADP + YMR011W_M9_misf  (endoplasmic reticulum)

16793. YMR011W M9 ERAD2B
   YMR011W_M9_misf -> YMR011W_M9_misf_G1  (endoplasmic reticulum)

16794. YMR011W_M9_ER demanosylation_s_ERAD3A_sec_Mns1p_complex
   H2O + YMR011W_M9_misf_G1 -> D-mannose + YMR011W_M9_misf_G2  (endoplasmic reticulum)

16795. YMR011W_M9_ERNG_FL_NG_Htm1p_Pdi1P complex ER demanosylation
   H2O + YMR011W_M9_misf_G2 -> D-mannose + YMR011W_M9_misf_G3  (endoplasmic reticulum)

16796. YMR011W M9 GPImisfoldII
   YMR011W_M9_misf_G3 -> YMR011W_M9_misf_G4  (endoplasmic reticulum)

16797. YMR011W_M9_Survaliancecplx formation of misfoled protein_Yos9p_Hrd3p_Hrd1p_Usa1p_Der1p
   YMR011W_M9_misf_G4 -> YMR011W_M9_misf_G5  (endoplasmic reticulum)

16798. YMR011W M9 cycle accumulation
   YMR011W_M9_misf -> YMR011W_M9_misf2  (endoplasmic reticulum)

16799. YMR011W M9 cycle accumulation sec acc kar2p complex
   140 H2O + 140 ATP + YMR011W_M9_misf2 -> 140 H+ + 140 phosphate + 140 ADP + YMR011W_M9_misfolding_acc  (endoplasmic reticulum)

16800. YMR013C_Post_translation_PSTA_sec_RAC_complex
   YMR013C_peptide -> YMR013C_translocate_1  (cytoplasm)

16801. YMR013C_Post_translation_PSTA_sec_Ssa1_Ydj1_Snl1_complex
   H2O + ATP + YMR013C_translocate_1 -> H+ + phosphate + ADP + YMR013C_translocate_2  (cytoplasm)

16802. YMR013C_Post_translation_PSTA_sec_SEC61SEC63C_complex
   YMR013C_translocate_2 -> YMR013C_translocate_3  (cytoplasm)

16803. YMR015C_Post_translation_PSTA_sec_RAC_complex
   YMR015C_peptide -> YMR015C_translocate_1  (cytoplasm)

16804. YMR015C_Post_translation_PSTA_sec_Ssa1_Ydj1_Snl1_complex
   H2O + ATP + YMR015C_translocate_1 -> H+ + phosphate + ADP + YMR015C_translocate_2  (cytoplasm)

16805. YMR015C_Post_translation_PSTA_sec_SEC61SEC63C_complex
   YMR015C_translocate_2 -> YMR015C_translocate_3  (cytoplasm)

16806. YMR020W folding into c
   YMR020W_peptide -> YMR020W_folding  (cytoplasm)

16807. YMR020W Misfolding
   YMR020W_folding -> YMR020W_misfolding  (cytoplasm)

16808. YMR020W Misfolding
   YMR020W_misfolding -> YMR020W_subunit  (cytoplasm)

16809. r_YMR020W_subunit_degradation
   660 H2O + 660 ATP + YMR020W_subunit -> 660 H+ + 660 phosphate + 34 L-glutamate + 13 L-methionine + 30 L-alanine + 24 L-glutamine + 660 ADP + 35 L-aspartate + 29 L-glycine + 30 L-arginine + 29 L-asparagine + 36 L-serine + 11 L-cysteine + 12 L-histidine + 31 L-isoleucine + 18 L-proline + 22 L-threonine + 8 L-tryptophan + 13 L-tyrosine + 48 L-leucine + 25 L-lysine + 26 L-phenylalanine + 35 L-valine  (cytoplasm)

16810. YMR041C folding into c
   YMR041C_peptide -> YMR041C_folding  (cytoplasm)

16811. YMR041C Misfolding
   YMR041C_folding -> YMR041C_misfolding  (cytoplasm)

16812. YMR041C Misfolding
   YMR041C_misfolding -> YMR041C_subunit  (cytoplasm)

16813. r_YMR041C_subunit_degradation
   435 H2O + 435 ATP + YMR041C_subunit -> 435 H+ + 435 phosphate + 29 L-glutamate + 6 L-methionine + 18 L-alanine + 10 L-glutamine + 435 ADP + 16 L-aspartate + 17 L-glycine + 17 L-arginine + 22 L-asparagine + 29 L-serine + 8 L-cysteine + 8 L-histidine + 21 L-isoleucine + 13 L-proline + 11 L-threonine + 3 L-tryptophan + 16 L-tyrosine + 38 L-leucine + 18 L-lysine + 15 L-phenylalanine + 21 L-valine  (cytoplasm)

16814. YMR054W_Post_translation_PSTA_sec_RAC_complex
   YMR054W_peptide -> YMR054W_translocate_1  (cytoplasm)

16815. YMR054W_Post_translation_PSTA_sec_Ssa1_Ydj1_Snl1_complex
   H2O + ATP + YMR054W_translocate_1 -> H+ + phosphate + ADP + YMR054W_translocate_2  (cytoplasm)

16816. YMR054W_Post_translation_PSTA_sec_SEC61SEC63C_complex
   YMR054W_translocate_2 -> YMR054W_translocate_3  (cytoplasm)

16817. YMR058W signal peptide recognition
   YMR058W_peptide -> YMR058W_translocate_1  (cytoplasm)

16818. YMR058W signal peptide recognition
   YMR058W_translocate_1 -> YMR058W_translocate_2  (cytoplasm)

16819. Biding of YMR058W-SRPC-SRC to the translocator SEC61C SRCPC and SRC dissociation
   2 H2O + 2 GTP + YMR058W_translocate_2 -> H+ + 2 phosphate + 2 GDP + YMR058W_translocate_3  (cytoplasm)

16820. Biding of YMR058W-SRPC-SRC to the translocator SEC61C alternative SRCPC and SRC dissociation
   2 H2O + 2 GTP + YMR058W_translocate_2 -> H+ + 2 phosphate + 2 GDP + YMR058W_translocate_3  (cytoplasm)

16821. YMR058W_ERNG_NG_OSTC_complex ER N-glycosylation
   13 Glucose(3)Mannose(9)GlucoseNAc(2)-PP-dolichol + YMR058W -> 13 dolichyl phosphate + YMR058W_G3M9  (endoplasmic reticulum)

16822. YMR058W_ERNG_FLI_NG_Cwh41p_complex ER Glycan trimming I
   13 H2O + YMR058W_G3M9 -> 13 D-glucose + YMR058W_G2M9  (endoplasmic reticulum)

16823. YMR058W_ERNG_FLII_NG_Rot2p_complex ER Glycan trimming II
   13 H2O + YMR058W_G2M9 -> 13 D-glucose + YMR058W_G1M9  (endoplasmic reticulum)

16824. YMR058W_ERNG_FLIII_NG_Rot2p_complex ER Glycan trimming III
   13 H2O + YMR058W_G1M9 -> 13 D-glucose + YMR058W_M9  (endoplasmic reticulum)

16825. YMR058W_ERNG_FLIV_NG_Mns1p_complex ER demanosylation I
   13 H2O + YMR058W_M9 -> 13 D-mannose + YMR058W_M8  (endoplasmic reticulum)

16826. YMR058W_M8_COPII_TransM_ERGL1B_sec_Sec12p_Sar1p_Sec23p_Sec24p_Bet1p_Bos1p_complex Pre budding complex forming for soluble proteins
   H2O + GTP + YMR058W_M8 -> H+ + phosphate + GDP + YMR058W_M8_COP_coated  (endoplasmic reticulum)

16827. YMR058W M9 ERAD misfold sec Kar2p complex
   16 H2O + 16 ATP + YMR058W_M9 -> 16 H+ + 16 phosphate + 16 ADP + YMR058W_M9_misf  (endoplasmic reticulum)

16828. YMR058W M9 ERAD2B
   YMR058W_M9_misf -> YMR058W_M9_misf_G1  (endoplasmic reticulum)

16829. YMR058W_M9_ER demanosylation_s_ERAD3A_sec_Mns1p_complex
   13 H2O + YMR058W_M9_misf_G1 -> 13 D-mannose + YMR058W_M9_misf_G2  (endoplasmic reticulum)

16830. YMR058W_M9_ERNG_FL_NG_Htm1p_Pdi1P complex ER demanosylation
   13 H2O + YMR058W_M9_misf_G2 -> 13 D-mannose + YMR058W_M9_misf_G3  (endoplasmic reticulum)

16831. YMR058W M9 GPImisfoldII
   YMR058W_M9_misf_G3 -> YMR058W_M9_misf_G4  (endoplasmic reticulum)

16832. YMR058W_M9_Survaliancecplx formation of misfoled protein_Yos9p_Hrd3p_Hrd1p_Usa1p_Der1p
   YMR058W_M9_misf_G4 -> YMR058W_M9_misf_G5  (endoplasmic reticulum)

16833. YMR058W M9 cycle accumulation
   YMR058W_M9_misf -> YMR058W_M9_misf2  (endoplasmic reticulum)